Pyrimidine synthesis in Helicobacter pylori Hp A 20
Subsystem of AGORA2 Helicobacter pylori Hp A 20, a genome-scale metabolic model of Helicobacter pylori Hp A 20, version 2.01. It holds 9 reactions and 11 genes.
Reactions are grouped by the subsystem they have in other AGORA2 strains.

- 2 ATP + L-glutamine + Water + Bicarbonate => 2 ADP + Carbamoyl phosphate + L-glutamate + 2 proton + hydrogenphosphate in the cytoplasm. Carbamoyl-Phosphate Synthase (Glutamine-Hydrolysing) (EC 6.3.5.5), encoded by 992037.3.1145_1.peg or 992037.3.1389_4.peg.
- L-aspartate + Carbamoyl phosphate => N-Carbamoyl-L-aspartate + proton + hydrogenphosphate in the cytoplasm. aspartate carbamoyltransferase (EC 2.1.3.2), encoded by 992037.3.482_5.peg.
- (S)-dihydroorotate + Water <=> N-Carbamoyl-L-aspartate + proton in the cytoplasm. Dihydroorotase (EC 3.5.2.3), encoded by 992037.3.786_6.peg.
- ATP + L-glutamine + Water + UTP => ADP + CTP + L-glutamate + 2 proton + hydrogenphosphate in the cytoplasm. CTP Synthase (Glutamine) (EC 6.3.4.2), encoded by 992037.3.464_19.peg.
- (S)-dihydroorotate + Ubiquinone-8 => Orotate + Ubiquinol-8 in the cytoplasm. dihydoorotic acid dehydrogenase (quinone8) (EC 1.3.5.2), encoded by 992037.3.557_7.peg.
- Orotate + 5-Phospho-alpha-D-ribose 1-diphosphate => Orotidine 5-phosphate + Diphosphate in the cytoplasm. Orotidine-5-phosphate pyrophosphate phosphoribosyltransferase (EC 2.4.2.10), encoded by 992037.3.1413_13.peg.
- proton + Orotidine 5-phosphate => Carbon dioxide + UMP in the cytoplasm. Orotidine-5-Phosphate Decarboxylase (EC 4.1.1.23), encoded by 992037.3.80_14.peg.
- (S)-dihydroorotate + Menaquinone 8 => Menaquinol 8 + Orotate in the cytoplasm. dihydroorotic acid (menaquinone-8) (EC 1.3.5.2), encoded by 992037.3.557_7.peg.
- alpha-D-Ribose 5-phosphate + uracil <=> Water + Pseudouridine 5-phosphate in the cytoplasm. yUMP synthetase (EC 4.2.1.70), encoded by (unknown gene and AYS74_RS02930) or unknown genes and AYS74_RS07650 and AYS74_RS04585 and unknown gene).